One subsystem of AGORA 1.03 Listeria grayi DSM 20601, a genome-scale metabolic model of Listeria grayi DSM 20601: 7 reactions and 7 genes.

reaction | equation | compartment | EC | gene rule | PMID
thiazole phosphate synthesis | ATP + L-cysteine + 1-deoxy-D-xylulose 5-phosphate + L-tyrosine -> 4-Hydroxy-benzyl alcohol + 4-Methyl-5-(2-phosphoethyl)-thiazole + L-alanine + AMP + CO2 + H2O + H+ + Diphosphate | cytosol | - | 525367.9.peg.286 or 525367.9.peg.375 | -
thiamine-phosphate diphosphorylase | 2-Methyl-4-amino-5-hydroxymethylpyrimidine diphosphate + 4-Methyl-5-(2-phosphoethyl)-thiazole + H+ -> Diphosphate + Thiamin monophosphate | cytosol | 2.5.1.3 | 525367.9.peg.2435 | -
Thiamin Pyrophosphokinase (Ec 2.7.6.2) | ATP + Thiamin -> AMP + H+ + Thiamine diphosphate | cytosol | 2.7.6.2 | 525367.9.peg.1081 | -
thiaminase | H2O + Thiamin -> 4-Amino-5-hydroxymethyl-2-methylpyrimidine + 4-Methyl-5-(2-hydroxyethyl)-thiazole + H+ | cytosol | 3.5.99.2 | 525367.9.peg.1426 | -
hydroxymethylpyrimidine kinase (ATP) | 4-Amino-5-hydroxymethyl-2-methylpyrimidine + ATP -> 4-Amino-2-methyl-5-phosphomethylpyrimidine + ADP + H+ | cytosol | 2.7.1.49 | 525367.9.peg.2436 | -
phosphomethylpyrimidine kinase | 4-Amino-2-methyl-5-phosphomethylpyrimidine + ATP -> 2-Methyl-4-amino-5-hydroxymethylpyrimidine diphosphate + ADP | cytosol | 2.7.4.7 | 525367.9.peg.2436 | -
hydroxyethylthiazole kinase | 4-Methyl-5-(2-hydroxyethyl)-thiazole + ATP -> 4-Methyl-5-(2-phosphoethyl)-thiazole + ADP + H+ | cytosol | 2.7.1.50 | 525367.9.peg.2437 | -

Genes: 525367.9.peg.2437, 525367.9.peg.2436, 525367.9.peg.286, 525367.9.peg.375, 525367.9.peg.1081, 525367.9.peg.1426, 525367.9.peg.2435

Subsystem: Thiamine metabolism